One subsystem of Path2Models BMID000000141572, a genome-scale metabolic model of Parvularcula bermudensis (strain ATCC BAA-594 / HTCC2503 / KCTC 12087): 13 reactions and 15 genes.
The model assigns no subsystems; reactions are grouped by the KEGG pathway of their KEGG reaction, so a group may be only a fragment of its pathway. Arrows are two-way because the pipeline did not curate directions.

- beta-D-fructofuranose 6-phosphate(2-) <-> alpha-D-glucose 6-phosphate(2-) in the intracellular. alpha-D-Glucose 6-phosphate ketol-isomerase (EC 5.3.1.9), encoded by PB2503_03287 or MetaCyc_GI0G_566_MONOMER. KEGG R02740.
- alpha-D-glucose 6-phosphate(2-) <-> alpha-D-glucose 1-phosphate(2-) in the intracellular. alpha-D-Glucose 1-phosphate 1,6-phosphomutase (EC 5.4.2.10, 5.4.2.2, 5.4.2.5, 5.4.2.6, 5.4.2.8), encoded by PB2503_01217 or MetaCyc_GI0G_147_MONOMER or MetaCyc_GI0G_1570_MONOMER. KEGG R00959.
- H(+) + diphosphate(3-) + UDP-D-glucose(2-) <-> H(+) + UTP (3-) + alpha-D-glucose 1-phosphate(2-) in the intracellular. UTP:alpha-D-glucose-1-phosphate uridylyltransferase (EC 2.7.7.9), encoded by PB2503_01797 or MetaCyc_GI0G_267_MONOMER. KEGG R00289.
- H2O + UDP-D-glucose(2-) <-> 2 H(+) + UMP(2-) + alpha-D-glucose 1-phosphate(2-) in the intracellular. UDP-glucose glucophosphohydrolase (EC 3.6.1.45, 3.6.1.8, 3.6.1.9), encoded by PB2503_09659. KEGG R00287.
- H(+) + alpha-D-glucose 6-phosphate(2-) + ADP <-> ATP + alpha-D-glucose in the intracellular. ATP:alpha-D-glucose 6-phosphotransferase (EC 2.7.1.1, 2.7.1.2), encoded by PB2503_08999. KEGG R01786.
- sucrose + H2O <-> beta-D-fructofuranose + alpha-D-glucose in the intracellular. sucrose alpha-glucohydrolase (EC 3.2.1.20, 3.2.1.21, 3.2.1.22, 3.2.1.26, 3.2.1.48), encoded by PB2503_03092. KEGG R00802, R06088.
- maltose + H2O <-> 2 alpha-D-glucose in the intracellular. maltose glucohydrolase (EC 3.2.1.20), encoded by PB2503_03092. KEGG R00028, R06084.
- H2O + alpha-D-glucose 6-phosphate(2-) <-> phosphate + alpha-D-glucose in the intracellular. alpha-D-Glucose 6-phosphate phosphohydrolase (EC 3.1.3.9), encoded by PB2503_08999. KEGG R01788.
- H(+) + UDP + alpha,alpha-trehalose 6-phosphate(2-) <-> alpha-D-glucose 6-phosphate(2-) + UDP-D-glucose(2-) in the intracellular. UDPglucose:D-glucose-6-phosphate 1-alpha-D-glucosyltransferase (EC 2.4.1.15), encoded by MetaCyc_GI0G_2589_MONOMER or MetaCyc_GI0G_2590_MONOMER. KEGG R02737, R06226.
- H2O + UDP-D-glucose(2-) + 2 NAD(+) <-> 3 H(+) + 2 NADH(2-) + UDP-alpha-D-glucuronate(3-) in the intracellular. UDP-glucose:NAD+ 6-oxidoreductase (EC 1.1.1.22), encoded by PB2503_09164 or MetaCyc_GI0G_1735_MONOMER. KEGG R00286.
- UDP-alpha-D-galacturonate <-> UDP-alpha-D-glucuronate(3-) in the intracellular. UDP-glucuronate 4-epimerase (EC 5.1.3.6), encoded by PB2503_07222. KEGG R01385.
- maltose <-> D-glucopyranose + linear maltodextrin in the intracellular. 1,4-alpha-D-Glucan:1,4-alpha-D-glucan 4-alpha-D-glycosyltransferase (EC 2.4.1.25), encoded by PB2503_03092. KEGG R05196, R06069.
- H2O + alpha,alpha-trehalose 6-phosphate(2-) <-> alpha,alpha-trehalose + phosphate in the intracellular. Trehalose-6-phosphate phosphohydrolase (EC 3.1.3.12), encoded by MetaCyc_GI0G_2589_MONOMER. KEGG R02778, R06228.

Genes: PB2503_03287, MetaCyc_GI0G_566_MONOMER, PB2503_01217, MetaCyc_GI0G_147_MONOMER, MetaCyc_GI0G_1570_MONOMER, PB2503_08999, PB2503_01797, MetaCyc_GI0G_267_MONOMER, PB2503_09164, MetaCyc_GI0G_1735_MONOMER, PB2503_09659, PB2503_03092, PB2503_07222, MetaCyc_GI0G_2589_MONOMER, MetaCyc_GI0G_2590_MONOMER

Subsystem: Starch and sucrose metabolism